# Cardiolipin Biosynthesis CL(10:0/i-13:0/20:0/i-24:0) (PW182470)

Organism: Homo sapiens
Category: Metabolic

## Description
Cardiolipin (CL) is an important component of the inner mitochondrial membrane where it constitutes about 20% of the total lipid composition. It is essential for the optimal function of numerous enzymes that are involved in mitochondrial energy metabolism (Wikipedia). Cardiolipin biosynthesis occurs mainly in the mitochondria, but there also exists an alternative synthesis route for CDP-diacylglycerol that takes place in the endoplasmic reticulum. This second route may supplement this pathway. All membrane-localized enzymes are coloured dark green in the image. First, dihydroxyacetone phosphate (or glycerone phosphate) from glycolysis is used by the cytosolic enzyme glycerol-3-phosphate dehydrogenase [NAD(+)] to synthesize sn-glycerol 3-phosphate. Second, the mitochondrial outer membrane enzyme glycerol-3-phosphate acyltransferase esterifies an acyl-group to the sn-1 position of sn-glycerol 3-phosphate to form 1-acyl-sn-glycerol 3-phosphate (lysophosphatidic acid or LPA). Third, the enzyme 1-acyl-sn-glycerol-3-phosphate acyltransferase converts LPA into phosphatidic acid (PA or 1,2-diacyl-sn-glycerol 3-phosphate) by esterifying an acyl-group to the sn-2 position of the glycerol backbone. PA is then transferred to the inner mitochondrial membrane to continue cardiolipin synthesis. Fourth, magnesium-dependent phosphatidate cytidylyltransferase catalyzes the conversion of PA into CDP-diacylglycerol. Fifth, CDP-diacylglycerol--glycerol-3-phosphate 3-phosphatidyltransferase synthesizes phosphatidylglycerophosphate (PGP). Sixth, phosphatidylglycerophosphatase and protein-tyrosine phosphatase dephosphorylates PGP to form phosphatidylglycerol (PG). Last, cardiolipin synthase catalyzes the synthesis of cardiolipin by transferring a phosphatidyl group from a second CDP-diacylglycerol to PG. It requires a divalent metal cation cofactor.

## References
PMID 16678169, PMID 21173190, PMID 22409430, PMID 18238778, PMID 16460752